Metabolic pathways - Pongo abelii (Sumatran orangutan) (part 8 of 14)
KEGG pathway pon01100
Organism: Pongo abelii (Sumatran orangutan) (Eukaryotes > Animals > Mammals > Primates)
Derived from the reference map by orthology, which does not show that the pathway is active here.

[Further reactions]
* Pyruvate <=> (S)-Lactate. (S)-Lactate + NAD+ <=> Pyruvate + NADH + H+ (R00703, EC 1.1.1.27). Catalysed by L-lactate dehydrogenase: LDHA (100173786), LDHAL6B (100439283), LDHAL6A (100443907), LDHB (100453251), 100455058, 100459072, LDHC (100938339).
* Pyruvate <=> L-Cysteine. L-Cysteine + H2O <=> Hydrogen sulfide + Pyruvate + Ammonia (R00782, EC 4.4.1.1, 4.4.1.13). Catalysed by kynurenine---oxoglutarate transaminase / cysteine-S-conjugate beta-lyase / glutamine---phenylpyruvate transaminase: KYAT3, KYAT1; cystathionine gamma-lyase: CTH.
* L-Cystine <=> Thiocysteine. L-Cystine + H2O <=> Pyruvate + Ammonia + Thiocysteine (R02408, EC 4.4.1.1, 4.4.1.13). Catalysed by kynurenine---oxoglutarate transaminase / cysteine-S-conjugate beta-lyase / glutamine---phenylpyruvate transaminase: KYAT3, KYAT1; cystathionine gamma-lyase: CTH.
* L-Cysteate <=> 3-Sulfopyruvate. L-Cysteate + 2-Oxoglutarate <=> 3-Sulfopyruvate + L-Glutamate (R02433, EC 2.6.1.1). Catalysed by aspartate aminotransferase, cytoplasmic: GOT1, GOT1L1; aspartate aminotransferase, mitochondrial: GOT2.
* Pyruvate <=> Mercaptopyruvate. Mercaptopyruvate + Thioredoxin <=> Hydrogen sulfide + Pyruvate + Thioredoxin disulfide (R03105, EC 2.8.1.2). Catalysed by thiosulfate/3-mercaptopyruvate sulfurtransferase: MPST (100458160), TST (100459255).
* Mercaptopyruvate <=> L-Cysteine. L-Cysteine + 2-Oxoglutarate <=> Mercaptopyruvate + L-Glutamate (R00895, EC 2.6.1.3). Catalysed by cysteine transaminase: 100438898, 100443583, CISD1 (100462139).
* 3-Sulfinylpyruvate <=> 3-Sulfino-L-alanine. 3-Sulfino-L-alanine + 2-Oxoglutarate <=> 3-Sulfinylpyruvate + L-Glutamate (R02619, EC 2.6.1.1). Catalysed by aspartate aminotransferase, cytoplasmic: GOT1, GOT1L1; aspartate aminotransferase, mitochondrial: GOT2.
* 3-Sulfino-L-alanine <=> L-Cysteine. L-Cysteine + Oxygen <=> 3-Sulfino-L-alanine (R00893, EC 1.13.11.20). Catalysed by cysteine dioxygenase: CDO1 (100174398).
* L-Cysteine + [Enzyme]-cysteine <=> [Enzyme]-S-sulfanylcysteine. [Enzyme]-cysteine + L-Cysteine <=> [Enzyme]-S-sulfanylcysteine + L-Alanine (R07460, EC 2.8.1.7). Catalysed by cysteine desulfurase: NFS1 (100174307).
* 3-Sulfino-L-alanine <=> Hypotaurine. 3-Sulfino-L-alanine <=> Hypotaurine + CO2 (R02466, EC 4.1.1.15, 4.1.1.29). Catalysed by glutamate decarboxylase: GAD1, GAD2; sulfinoalanine decarboxylase / aspartate 1-decarboxylase: CSAD, GADL1.
* Taurine <=> L-Cysteate. L-Cysteate <=> Taurine + CO2 (R01682, EC 4.1.1.15, 4.1.1.29). Catalysed by glutamate decarboxylase: GAD1, GAD2; sulfinoalanine decarboxylase / aspartate 1-decarboxylase: CSAD, GADL1.
* Hypotaurine <=> Taurine. Hypotaurine + NADPH + H+ + Oxygen <=> Taurine + NADP+ + H2O (R12959, EC 1.8.1.-). Catalysed by dimethylaniline monooxygenase (N-oxide forming) / hypotaurine monooxygenase: FMO3 (100171678), FMO2 (100171693), FMO1 (100173722), FMO4 (100174599), FMO5 (100437586), 100443433, 103890796.
* Mercaptopyruvate <=> L-Cysteine. L-Cysteine + 2-Oxoglutarate <=> Mercaptopyruvate + Glutamate (R00896, EC 2.6.1.1). Catalysed by aspartate aminotransferase, cytoplasmic: GOT1, GOT1L1; aspartate aminotransferase, mitochondrial: GOT2.
* Phosphoenolpyruvate <=> Pyruvate. Nucleoside triphosphate + Pyruvate <=> NDP + Phosphoenolpyruvate (R02320, EC 2.7.1.40). Catalysed by pyruvate kinase: PKM; pyruvate kinase isozymes R/L: PKLR.
* Oxaloacetate <=> L-Aspartate. L-Aspartate + H2O + Oxygen <=> Oxaloacetate + Ammonia + Hydrogen peroxide (R00357, EC 1.4.3.2). Catalysed by L-amino-acid oxidase: IL4I1.
* 2-Oxoglutarate <=> Succinyl-CoA. 2-Oxoglutarate + CoA + NAD+ <=> Succinyl-CoA + CO2 + NADH + H+ (R08549, EC 1.2.1.105). Catalysed by 2-oxoglutarate dehydrogenase E1 component: OGDH, OGDHL; dihydrolipoyl dehydrogenase: DLD; 2-oxoglutarate dehydrogenase E2 component (dihydrolipoamide succinyltransferase): 100440394, DLST.
* D-Glutamate <=> D-Glutamine. D-Glutamine + H2O <=> D-Glutamate + Ammonia (R01579, EC 3.5.1.2). Catalysed by glutaminase: GLS, GLS2.
* D-Glutamate <=> 5-Oxo-D-proline. D-Glutamate <=> 5-Oxo-D-proline + H2O (R01583, EC 4.2.1.48). Catalysed by D-glutamate cyclase: DGLUCY (100172319).
* trans,trans-Farnesyl diphosphate <=> Squalene. 2 trans,trans-Farnesyl diphosphate + NADPH + H+ <=> Squalene + 2 Diphosphate + NADP+ (R06223, EC 2.5.1.21). Catalysed by farnesyl-diphosphate farnesyltransferase: FDFT1.
* Lanosterol <=> 4,4-Dimethyl-5alpha-cholesta-8,14,24-trien-3beta-ol. Lanosterol + 6 Reduced ferredoxin + 6 H+ + 3 Oxygen <=> 4,4-Dimethyl-5alpha-cholesta-8,14,24-trien-3beta-ol + Formate + 6 Oxidized ferredoxin + 4 H2O (R12323, EC 1.14.15.36). Catalysed by sterol 14alpha-demethylase: CYP51A1, 100456763.
* Zymosterol <=> 5alpha-Cholesta-7,24-dien-3beta-ol (R04804, EC 5.3.3.5). Catalysed by cholestenol Delta-isomerase: EBP.
* Desmosterol <=> Cholesterol. Cholesterol + NADP+ <=> Desmosterol + H+ + NADPH (R01457, EC 1.3.1.72). Catalysed by Delta24-sterol reductase: DHCR24.
* 7-Dehydrodesmosterol <=> 7-Dehydrocholesterol. 7-Dehydrodesmosterol + NADPH + H+ <=> 7-Dehydrocholesterol + NADP+ (R07507, EC 1.3.1.72). Catalysed by Delta24-sterol reductase: DHCR24.
* Lathosterol <=> 5alpha-Cholesta-7,24-dien-3beta-ol. Lathosterol + NADP+ <=> 5alpha-Cholesta-7,24-dien-3beta-ol + NADPH + H+ (R05703, EC 1.3.1.72). Catalysed by Delta24-sterol reductase: DHCR24.
* 2-Methylpropanoyl-CoA <=> 2-Methylprop-2-enoyl-CoA. 2-Methylpropanoyl-CoA + Acceptor <=> 2-Methylprop-2-enoyl-CoA + Reduced acceptor (R02661, EC 1.3.8.1, 1.3.8.5, 1.3.8.7, 1.3.99.-). Catalysed by butyryl-CoA dehydrogenase: ACADS; acyl-CoA dehydrogenase: ACADM; short-chain 2-methylacyl-CoA dehydrogenase: ACADSB; isobutyryl-CoA dehydrogenase: ACAD8 (100460299).
* 2-Methylprop-2-enoyl-CoA <=> (S)-3-Hydroxyisobutyryl-CoA. 2-Methylprop-2-enoyl-CoA + H2O <=> (S)-3-Hydroxyisobutyryl-CoA (R04224, EC 4.2.1.17). Catalysed by enoyl-CoA hydratase: ECHS1; enoyl-CoA hydratase / 3-hydroxyacyl-CoA dehydrogenase / 3,2-trans-enoyl-CoA isomerase: EHHADH; enoyl-CoA hydratase / long-chain 3-hydroxyacyl-CoA dehydrogenase: HADHA.
* (S)-3-Hydroxyisobutyryl-CoA <=> (S)-3-Hydroxyisobutyrate. (S)-3-Hydroxyisobutyryl-CoA + H2O <=> CoA + (S)-3-Hydroxyisobutyrate (R05064, EC 3.1.2.4). Catalysed by 3-hydroxyisobutyryl-CoA hydrolase: HIBCH.
* (S)-3-Hydroxyisobutyrate <=> (S)-Methylmalonate semialdehyde. (S)-3-Hydroxyisobutyrate + NAD+ <=> (S)-Methylmalonate semialdehyde + NADH + H+ (R05066, EC 1.1.1.31). Catalysed by 3-hydroxyisobutyrate dehydrogenase: HIBADH (100189883).
* (S)-Methylmalonate semialdehyde <=> Propanoyl-CoA. (S)-Methylmalonate semialdehyde + CoA + NAD+ <=> Propanoyl-CoA + CO2 + NADH + H+ (R00935, EC 1.2.1.27). Catalysed by malonate-semialdehyde dehydrogenase (acetylating) / methylmalonate-semialdehyde dehydrogenase: ALDH6A1.
* (S)-Methylmalonate semialdehyde <=> Methylmalonate. (S)-Methylmalonate semialdehyde + NAD+ + H2O <=> Methylmalonate + NADH + H+ (R03869, EC 1.2.1.3). Catalysed by aldehyde dehydrogenase (NAD+): ALDH3A2, ALDH2, ALDH1B1; aldehyde dehydrogenase family 9 member A1: ALDH9A1; aldehyde dehydrogenase family 7 member A1: 100451192, ALDH7A1.
* (S)-Methylmalonate semialdehyde <=> Methylmalonate. Methylmalonate + Hydrogen peroxide <=> (S)-Methylmalonate semialdehyde + Oxygen + H2O (R03871, EC 1.2.3.1). Catalysed by aldehyde oxidase: AOX4, AOX1, 129058096.
* (S)-Methylmalonate semialdehyde <=> L-3-Aminoisobutanoate. L-3-Aminoisobutanoate + 2-Oxoglutarate <=> (S)-Methylmalonate semialdehyde + L-Glutamate (R04188, EC 2.6.1.22). Catalysed by 4-aminobutyrate aminotransferase / (S)-3-amino-2-methylpropionate transaminase: ABAT.
* 2-Methylpropanoyl-CoA <=> [Dihydrolipoyllysine-residue (2-methylpropanoyl)transferase] S-(2-methylpropanoyl)dihydrolipoyllysine. 2-Methylpropanoyl-CoA + Enzyme N6-(dihydrolipoyl)lysine <=> CoA + [Dihydrolipoyllysine-residue (2-methylpropanoyl)transferase] S-(2-methylpropanoyl)dihydrolipoyllysine (R02662, EC 2.3.1.168). Catalysed by 2-oxoisovalerate dehydrogenase E2 component (dihydrolipoyl transacylase): DBT.
* (9Z,12Z,15Z)-Octadecatrienoic acid <=> Phosphatidylcholine. Phosphatidylcholine + H2O <=> 1-Acyl-sn-glycero-3-phosphocholine + (9Z,12Z,15Z)-Octadecatrienoic acid (R07859, EC 3.1.1.4). Catalysed by secretory phospholipase A2: PLA2G12B (100440854), PLA2G12A (100444815), PLA2G1B (100445241), PLA2G2F (100454621), PLA2G10 (100456441), PLA2G2D (100458003), PLA2G2C (100458359), PLA2G2E (100458726), PLA2G3 (100459011), PLA2G5 (100459828), PLA2G2A (100460828), PLA2G10 (129050692), 134759828; phospholipase B1, membrane-associated: PLB1 (100460209); cytosolic phospholipase A2: PLA2G4A (100173125), PLA2G4C (100434495), PLA2G4B (100447631), PLA2G4F (100448616), PLA2G4E (100454614), PLA2G4D (100454977); calcium-independent phospholipase A2: PLA2G6 (100445065); HRAS-like suppressor 3: PLAAT3 (100190820), PLAAT2 (100436443).
* Phosphatidylcholine <=> Phosphatidate. Phosphatidylcholine + H2O <=> Phosphatidate + Choline (R01310, EC 3.1.4.4). Catalysed by phospholipase D1/2: PLD1 (100439813), PLD2 (100457163); phospholipase D3/4: PLD3 (100173883), PLD4 (100444658).
* Phosphatidylcholine <=> Phosphatidylserine. Phosphatidylcholine + L-Serine <=> Phosphatidylserine + Choline (R07377). Catalysed by phosphatidylserine synthase 1: PTDSS1 (100441574).
* (9Z,12Z,15Z)-Octadecatrienoic acid <=> Phosphatidylcholine. Phosphatidylcholine + H2O <=> 2-Acyl-sn-glycero-3-phosphocholine + (9Z,12Z,15Z)-Octadecatrienoic acid (R07860, EC 3.1.1.32). Catalysed by HRAS-like suppressor 3: PLAAT3, PLAAT2.
* Phenylpyruvate <=> 2-Hydroxyphenylacetate. Phenylpyruvate + Oxygen <=> 2-Hydroxyphenylacetate + CO2 (R01372, EC 1.13.11.27). Catalysed by 4-hydroxyphenylpyruvate dioxygenase: HPD.
* Phenylpyruvate <=> 2-Hydroxy-3-phenylpropenoate (R01378, EC 5.3.2.1). Catalysed by phenylpyruvate tautomerase: MIF (100438837).
* L-Phenylalanine <=> Phenylpyruvate. L-Phenylalanine + H2O + Oxygen <=> Phenylpyruvate + Ammonia + Hydrogen peroxide (R00689, EC 1.4.3.2). Catalysed by L-amino-acid oxidase: IL4I1.
* Phenylacetic acid <=> Phenylacetaldehyde. Phenylacetaldehyde + NAD+ + H2O <=> Phenylacetic acid + NADH + H+ (R02536, EC 1.2.1.5). Catalysed by aldehyde dehydrogenase (NAD(P)+): ALDH3A1, ALDH3B1, ALDH3B2.
* Phenylacetic acid <=> Phenylacetaldehyde. Phenylacetaldehyde + NADP+ + H2O <=> Phenylacetic acid + NADPH + H+ (R02537, EC 1.2.1.5). Catalysed by aldehyde dehydrogenase (NAD(P)+): ALDH3A1, ALDH3B1, ALDH3B2.
* 3-Fumarylpyruvate <=> Fumarate + Pyruvate. 3-Fumarylpyruvate + H2O <=> Fumarate + Pyruvate (R01085, EC 3.7.1.5). Catalysed by acylpyruvate hydrolase: FAHD1 (100171851).
* Gentisate aldehyde <=> 2,5-Dihydroxybenzoate. 2,5-Dihydroxybenzoate + Hydrogen peroxide <=> Gentisate aldehyde + Oxygen + H2O (R02657, EC 1.2.3.1). Catalysed by aldehyde oxidase: AOX4, AOX1, 129058096.
* L-Phenylalanine <=> Phenethylamine. L-Phenylalanine <=> Phenethylamine + CO2 (R00699, EC 4.1.1.28). Catalysed by aromatic-L-amino-acid/L-tryptophan decarboxylase: DDC.
* L-Phenylalanine <=> L-Tyrosine. Tetrahydrobiopterin + L-Phenylalanine + Oxygen <=> Dihydrobiopterin + L-Tyrosine + H2O (R01795, EC 1.14.16.1). Catalysed by phenylalanine-4-hydroxylase: PAH (100171844).
* L-Tyrosine + 3,4-Dihydroxy-L-phenylalanine <=> Dopaquinone. 3,4-Dihydroxy-L-phenylalanine + L-Tyrosine + Oxygen <=> Dopaquinone + 3,4-Dihydroxy-L-phenylalanine + H2O (R02078, EC 1.14.18.1). Catalysed by tyrosinase: TYR.
* 3-(4-Hydroxyphenyl)pyruvate <=> 2-Hydroxy-3-(4-hydroxyphenyl)propenoate (R03342, EC 5.3.2.1). Catalysed by phenylpyruvate tautomerase: MIF.
* 4-Hydroxyphenylacetaldehyde <=> 4-Hydroxyphenylacetate. 4-Hydroxyphenylacetaldehyde + NAD+ + H2O <=> 4-Hydroxyphenylacetate + NADH + H+ (R02695, EC 1.2.1.5). Catalysed by aldehyde dehydrogenase (NAD(P)+): ALDH3A1, ALDH3B1, ALDH3B2.
* 4-Hydroxyphenylacetaldehyde <=> 4-Hydroxyphenylacetate. 4-Hydroxyphenylacetaldehyde + NADP+ + H2O <=> 4-Hydroxyphenylacetate + NADPH + H+ (R02697, EC 1.2.1.5). Catalysed by aldehyde dehydrogenase (NAD(P)+): ALDH3A1, ALDH3B1, ALDH3B2.
* Mandelonitrile <=> Prunasin. Prunasin + H2O <=> Mandelonitrile + D-Glucose (R02558, EC 3.2.1.21). Catalysed by beta-glucosidase: GBA3 (100171553).
* Prunasin <=> Amygdalin. Prunasin + D-Glucose <=> Amygdalin + H2O (R02985, EC 3.2.1.21). Catalysed by beta-glucosidase: GBA3.
* Quercetin <=> Isoquercitrin. Isoquercitrin + H2O <=> Quercetin + beta-D-Glucose (R13065, EC 3.2.1.21). Catalysed by beta-glucosidase: GBA3.
* 4-Coumaryl alcohol <=> p-Hydroxyphenyl lignin (R04007, EC 1.11.1.7). Catalysed by peroxiredoxin 6: PRDX6 (100173342), 100447051.
* Coniferyl alcohol <=> Guaiacyl lignin (R02596, EC 1.11.1.7). Catalysed by peroxiredoxin 6: PRDX6, 100447051.
* Sinapyl alcohol <=> Syringyl lignin (R03919, EC 1.11.1.7). Catalysed by peroxiredoxin 6: PRDX6, 100447051.
* cis-Aconitate <=> Itaconate. cis-Aconitate <=> Itaconate + CO2 (R02243, EC 4.1.1.6). Catalysed by aconitate decarboxylase: ACOD1 (100453492).
* Citrate <=> beta-Citryl-L-glutamate. ATP + Citrate + L-Glutamate <=> ADP + Orthophosphate + beta-Citryl-L-glutamate (R10677, EC 6.3.1.17). Catalysed by beta-citrylglutamate/N-acetylaspartylglutamate synthase: RIMKLB (100441104).
* 3-Phospho-D-glyceroyl phosphate <=> 2,3-Bisphospho-D-glycerate (R01662, EC 5.4.2.4). Catalysed by bisphosphoglycerate/phosphoglycerate mutase: BPGM.
* 2,3-Bisphospho-D-glycerate <=> 3-Phospho-D-glycerate. 2,3-Bisphospho-D-glycerate + Protein histidine <=> 3-Phospho-D-glycerate + Protein N(tau)-phospho-L-histidine (R01516, EC 5.4.2.11). Catalysed by bisphosphoglycerate/phosphoglycerate mutase: BPGM.
* 2,3-Bisphospho-D-glycerate <=> 2-Phospho-D-glycerate. 2,3-Bisphospho-D-glycerate + H2O <=> 2-Phospho-D-glycerate + Orthophosphate (R09532, EC 3.1.3.80). Catalysed by multiple inositol-polyphosphate phosphatase / 2,3-bisphosphoglycerate 3-phosphatase: MINPP1 (100173135).
* D-Ribulose 5-phosphate <=> D-Ribulose. ATP + D-Ribulose <=> ADP + D-Ribulose 5-phosphate (R01526, EC 2.7.1.47). Catalysed by D-ribulokinase: FGGY (100448620).
* GTP <=> GMP. GTP + H2O <=> GMP + Diphosphate (R00426, EC 3.6.1.9). Catalysed by ectonucleotide pyrophosphatase/phosphodiesterase family member 1/3: ENPP3, ENPP1.
* GMP <=> GDP. GDP + H2O <=> GMP + Orthophosphate (R00328, EC 3.6.1.5, 3.6.1.6). Catalysed by apyrase: ENTPD8, ENTPD3, ENTPD1; ectonucleoside triphosphate diphosphohydrolase 5/6: ENTPD6 (100449249), ENTPD5 (103892385); soluble calcium-activated nucleotidase 1: CANT1 (100454763); ectonucleoside triphosphate diphosphohydrolase 4: ENTPD4 (100433776).
* GDP <=> GTP. GTP + H2O <=> GDP + Orthophosphate (R00335, EC 3.6.1.5). Catalysed by apyrase: ENTPD8, ENTPD3, ENTPD1.
* Guanosine 3'-diphosphate 5'-triphosphate <=> Guanosine 3',5'-bis(diphosphate). Guanosine 3'-diphosphate 5'-triphosphate + H2O <=> Guanosine 3',5'-bis(diphosphate) + Orthophosphate (R03409, EC 3.6.1.11). Catalysed by exopolyphosphatase: PRUNE1 (100461297).
* Guanosine 3',5'-bis(diphosphate) <=> GDP. Guanosine 3',5'-bis(diphosphate) + H2O <=> GDP + Diphosphate (R00336, EC 3.1.7.2). Catalysed by guanosine-3',5'-bis(diphosphate) 3'-pyrophosphohydrolase: HDDC3 (100450042).
* GDP <=> GTP. GTP + Pyruvate <=> GDP + Phosphoenolpyruvate (R00430, EC 2.7.1.40). Catalysed by pyruvate kinase: PKM; pyruvate kinase isozymes R/L: PKLR.
* GTP <=> 3',5'-Cyclic GMP. GTP <=> 3',5'-Cyclic GMP + Diphosphate (R00434, EC 4.6.1.1, 4.6.1.2). Catalysed by adenylate cyclase 1: ADCY1 (100449504); adenylate cyclase 2: ADCY2 (100445431); adenylate cyclase 3: ADCY3 (100431221); adenylate cyclase 4: ADCY4 (100460806); adenylate cyclase 5: ADCY5 (100454138); adenylate cyclase 6: ADCY6 (100438178); adenylate cyclase 7: ADCY7 (100436577); adenylate cyclase 8: ADCY8 (100461383); adenylate cyclase 9: ADCY9 (103889530); adenylate cyclase 10: ADCY10 (100459701); guanylate cyclase soluble subunit alpha: GUCY1A1 (100172608), GUCY1A2 (100445361); guanylate cyclase soluble subunit beta: GUCY1B1 (100434873), 100445008; heat-stable enterotoxin receptor: GUCY2C (100460918); guanylate cyclase 2D/E: GUCY2D (100443214); guanylate cyclase 2F: GUCY2F (100451211); atrial natriuretic peptide receptor 1: NPR1 (100442459); atrial natriuretic peptide receptor 2: NPR2 (100437411); guanylate cyclase 2G: 100460177.
* 3',5'-Cyclic GMP <=> GMP. 3',5'-Cyclic GMP + H2O <=> GMP (R01234, EC 3.1.4.17, 3.1.4.35). Catalysed by rod cGMP-specific 3',5'-cyclic phosphodiesterase subunit alpha: PDE6A (100432609); cGMP-inhibited 3',5'-cyclic phosphodiesterase B: PDE3B (100460789); dual 3',5'-cyclic-AMP and -GMP phosphodiesterase 11: PDE11A (100432089); calcium/calmodulin-dependent 3',5'-cyclic nucleotide phosphodiesterase: PDE1C (100171942), PDE1A (100189722), PDE1B (100455320); rod cGMP-specific 3',5'-cyclic phosphodiesterase subunit beta: PDE6B (100457051); cone cGMP-specific 3',5'-cyclic phosphodiesterase subunit alpha': PDE6C (100444869); retinal rod rhodopsin-sensitive cGMP 3',5'-cyclic phosphodiesterase subunit delta: PDE6D (100435962); retinal rod rhodopsin-sensitive cGMP 3',5'-cyclic phosphodiesterase subunit gamma: PDE6G (100444908); retinal cone rhodopsin-sensitive cGMP 3',5'-cyclic phosphodiesterase subunit gamma: PDE6H (112135805); high affinity cGMP-specific 3',5'-cyclic phosphodiesterase 9: PDE9A (100457194); cGMP-specific 3',5'-cyclic phosphodiesterase: PDE5A (100446315); cGMP-dependent 3',5'-cyclic phosphodiesterase: PDE2A (100446505); cAMP and cAMP-inhibited cGMP 3',5'-cyclic phosphodiesterase 10: PDE10A (100446219); cGMP-inhibited 3',5'-cyclic phosphodiesterase A: PDE3A (100446745).
* Guanine <=> GMP. GMP + Diphosphate <=> Guanine + 5-Phospho-alpha-D-ribose 1-diphosphate (R01229, EC 2.4.2.8). Catalysed by hypoxanthine phosphoribosyltransferase: HPRT1 (100447935).
* Xanthine <=> Xanthosine 5'-phosphate. Xanthosine 5'-phosphate + Diphosphate <=> Xanthine + 5-Phospho-alpha-D-ribose 1-diphosphate (R02142, EC 2.4.2.8). Catalysed by hypoxanthine phosphoribosyltransferase: HPRT1.
* Xanthosine 5'-phosphate <=> Xanthosine. Xanthosine 5'-phosphate + H2O <=> Xanthosine + Orthophosphate (R02719, EC 3.1.3.5). Catalysed by 5'-nucleotidase: NT5C2, NT5M, NT5C, NT5C1A, NT5C1B, NT5DC4; 5'-nucleotidase: NT5E.
* Xanthosine <=> Xanthine. Xanthosine + Orthophosphate <=> Xanthine + alpha-D-Ribose 1-phosphate (R02297, EC 2.4.2.1). Catalysed by purine-nucleoside phosphorylase: 100449574, PNP.
* 1-Methylxanthine <=> 1,7-Dimethylxanthine. 1,7-Dimethylxanthine <=> 1-Methylxanthine (R07943, EC 1.14.14.1). Catalysed by cytochrome P450 family 1 subfamily A2: CYP1A2.
* 1,7-Dimethylxanthine <=> 5-Acetylamino-6-formylamino-3-methyluracil (R07940, EC 2.3.1.5). Catalysed by arylamine N-acetyltransferase: NAT1 (100435042), NAT2 (100437283), NAT2 (129060827).
* 1,7-Dimethylxanthine <=> 1,7-Dimethyluric acid (R07945, EC 1.14.14.1, 1.14.14.-). Catalysed by cytochrome P450 family 1 subfamily A2: CYP1A2; cytochrome P450 family 2 subfamily A6: 100457048.
* 1,7-Dimethylxanthine <=> 1,7-Dimethyluric acid. 1,7-Dimethylxanthine + Oxygen + H2O <=> 1,7-Dimethyluric acid + Hydrogen peroxide (R07977, EC 1.17.3.2). Catalysed by xanthine dehydrogenase/oxidase: XDH.
* dGTP <=> dGMP. dGTP + H2O <=> dGMP + Diphosphate (R01855, EC 3.6.1.-). Catalysed by XTP/dITP diphosphohydrolase: ITPA (100445808).
* Deoxyguanosine <=> dGMP. ATP + Deoxyguanosine <=> ADP + dGMP (R01967, EC 2.7.1.113). Catalysed by deoxycitidine/deoxyadenosine/deoxyguanosine kinase: DCK (100459989); deoxyguanosine kinase: DGUOK (100433967).
* Deoxyguanosine <=> dGMP. dGMP + H2O <=> Deoxyguanosine + Orthophosphate (R01968, EC 3.1.3.5, 3.1.3.89). Catalysed by 5'-nucleotidase: NT5C2, NT5M, NT5C, NT5C1A, NT5C1B, NT5DC4; 5'-deoxynucleotidase: HDDC2 (100445451); 5'-nucleotidase: NT5E.
* Deoxyguanosine <=> Guanine. Deoxyguanosine + Orthophosphate <=> Guanine + 2-Deoxy-D-ribose 1-phosphate (R01969, EC 2.4.2.1). Catalysed by purine-nucleoside phosphorylase: 100449574, PNP.
* Dihydrofolate <=> Folate. Dihydrofolate + NAD+ <=> Folate + NADH + H+ (R02235, EC 1.5.1.3). Catalysed by dihydrofolate reductase: DHFR, DHFR2.
* Folate <=> Tetrahydrofolate. Tetrahydrofolate + 2 NAD+ <=> Folate + 2 NADH + 2 H+ (R00937, EC 1.5.1.3). Catalysed by dihydrofolate reductase: DHFR, DHFR2.
* Tetrahydrofolate <=> 10-Formyltetrahydrofolate. 10-Formyltetrahydrofolate + NADP+ + H2O <=> Tetrahydrofolate + CO2 + NADPH + H+ (R00941, EC 1.5.1.6). Catalysed by formyltetrahydrofolate dehydrogenase: ALDH1L1 (100172380), ALDH1L2 (100459691).
* 5,10-Methylenetetrahydrofolate <=> 5-Methyltetrahydrofolate. 5-Methyltetrahydrofolate + NADP+ <=> 5,10-Methylenetetrahydrofolate + NADPH + H+ (R01224, EC 1.5.1.53). Catalysed by methylenetetrahydrofolate reductase (NADPH): MTHFR (100454623).
* Tetrahydrofolate <=> Folinic acid. Folinic acid + L-Glutamate <=> Tetrahydrofolate + N-Formyl-L-glutamate (R03189, EC 2.1.2.5). Catalysed by glutamate formiminotransferase / formiminotetrahydrofolate cyclodeaminase: FTCD.
* Folinic acid <=> 5,10-Methenyltetrahydrofolate. ATP + Folinic acid + H+ <=> ADP + Orthophosphate + 5,10-Methenyltetrahydrofolate (R02301, EC 6.3.3.2). Catalysed by 5-formyltetrahydrofolate cyclo-ligase: MTHFS (100434715).
* 5,10-Methenyltetrahydrofolate <=> 5-Formiminotetrahydrofolate. 5-Formiminotetrahydrofolate + H+ <=> 5,10-Methenyltetrahydrofolate + Ammonia (R02302, EC 4.3.1.4). Catalysed by glutamate formiminotransferase / formiminotetrahydrofolate cyclodeaminase: FTCD.
* Tetrahydrofolate <=> 10-Formyltetrahydrofolate. L-Methionyl-tRNA + 10-Formyltetrahydrofolate <=> Tetrahydrofolate + N-Formylmethionyl-tRNA (R03940, EC 2.1.2.9). Catalysed by methionyl-tRNA formyltransferase: MTFMT (100462045).
* Tetrahydrofolate <=> 5,10-Methenyltetrahydrofolate. 5'-Phosphoribosylglycinamide + 5,10-Methenyltetrahydrofolate + H2O <=> 5'-Phosphoribosyl-N-formylglycinamide + Tetrahydrofolate (R04326, EC 2.1.2.2). Catalysed by phosphoribosylamine--glycine ligase / phosphoribosylglycinamide formyltransferase / phosphoribosylformylglycinamidine cyclo-ligase: GART.
* Folate <=> Tetrahydrofolate. Tetrahydrofolate + 2 NADP+ <=> Folate + 2 NADPH + 2 H+ (R00940, EC 1.5.1.3). Catalysed by dihydrofolate reductase: DHFR, DHFR2.
* Dihydrofolate <=> Folate. Dihydrofolate + NADP+ <=> Folate + NADPH + H+ (R02236, EC 1.5.1.3). Catalysed by dihydrofolate reductase: DHFR, DHFR2.
* L-Methionine <=> 4-Methylthio-2-oxobutanoic acid. L-Methionine + H2O + Oxygen <=> 4-Methylthio-2-oxobutanoic acid + Ammonia + Hydrogen peroxide (R00648, EC 1.4.3.2). Catalysed by L-amino-acid oxidase: IL4I1.
* Methanethiol <=> Hydrogen sulfide. Methanethiol + Oxygen + H2O <=> Hydrogen sulfide + Formaldehyde + Hydrogen peroxide (R01851, EC 1.8.3.4). Catalysed by methanethiol oxidase: SELENBP1 (100174227).
* Thiosulfate <=> Sulfite. Thiosulfate + Cyanide ion <=> Sulfite + Thiocyanate (R01931, EC 2.8.1.1). Catalysed by thiosulfate/3-mercaptopyruvate sulfurtransferase: MPST, TST.
* ADP <=> AMP. ADP + H2O <=> AMP + Orthophosphate (R00122, EC 3.6.1.5). Catalysed by apyrase: ENTPD8, ENTPD3, ENTPD1.
* AMP <=> Adenosine. ATP + Adenosine <=> ADP + AMP (R00185, EC 2.7.1.20). Catalysed by adenosine kinase: ADK (100460175).
* Adenosine <=> Adenine. Adenosine + Orthophosphate <=> Adenine + alpha-D-Ribose 1-phosphate (R01561, EC 2.4.2.1). Catalysed by purine-nucleoside phosphorylase: 100449574, PNP; purine-nucleoside/S-methyl-5'-thioadenosine phosphorylase / adenosine deaminase: LACC1.
* AMP <=> Adenine. AMP + Diphosphate <=> Adenine + 5-Phospho-alpha-D-ribose 1-diphosphate (R00190, EC 2.4.2.7). Catalysed by adenine phosphoribosyltransferase: APRT (100456660).
* P1,P4-Bis(5'-adenosyl)tetraphosphate <=> ATP. P1,P4-Bis(5'-adenosyl)tetraphosphate + H2O <=> ATP + AMP (R00184, EC 3.6.1.17). Catalysed by bis(5'-nucleosidyl)-tetraphosphatase: NUDT2 (100457720).
* ATP <=> AMP. ATP + H2O <=> AMP + Diphosphate (R00087, EC 3.6.1.9). Catalysed by ectonucleotide pyrophosphatase/phosphodiesterase family member 1/3: ENPP3, ENPP1.
* ATP <=> 3',5'-Cyclic AMP. ATP <=> 3',5'-Cyclic AMP + Diphosphate (R00089, EC 4.6.1.1). Catalysed by adenylate cyclase 1: ADCY1; adenylate cyclase 2: ADCY2; adenylate cyclase 3: ADCY3; adenylate cyclase 4: ADCY4; adenylate cyclase 5: ADCY5; adenylate cyclase 6: ADCY6; adenylate cyclase 7: ADCY7; adenylate cyclase 8: ADCY8; adenylate cyclase 9: ADCY9; adenylate cyclase 10: ADCY10.
* 3',5'-Cyclic AMP <=> AMP. 3',5'-Cyclic AMP + H2O <=> AMP (R00191, EC 3.1.4.17, 3.1.4.53). Catalysed by cAMP-specific phosphodiesterase 4: PDE4C (100438704), PDE4A (100440902), PDE4D (100458401), PDE4B (100461556); cGMP-inhibited 3',5'-cyclic phosphodiesterase B: PDE3B; dual 3',5'-cyclic-AMP and -GMP phosphodiesterase 11: PDE11A; calcium/calmodulin-dependent 3',5'-cyclic nucleotide phosphodiesterase: PDE1C, PDE1A, PDE1B; cGMP-dependent 3',5'-cyclic phosphodiesterase: PDE2A; high affinity cAMP-specific 3',5'-cyclic phosphodiesterase 7: PDE7A (100174702), PDE7B (100453689); high affinity cAMP-specific and IBMX-insensitive 3',5'-cyclic phosphodiesterase 8: PDE8B (100449849), PDE8A (100456736); cAMP and cAMP-inhibited cGMP 3',5'-cyclic phosphodiesterase 10: PDE10A; cGMP-inhibited 3',5'-cyclic phosphodiesterase A: PDE3A.
* dATP <=> dADP. dATP + Pyruvate <=> dADP + Phosphoenolpyruvate (R01138, EC 2.7.1.40). Catalysed by pyruvate kinase: PKM; pyruvate kinase isozymes R/L: PKLR.
* dADP <=> dAMP. ATP + dAMP <=> ADP + dADP (R01547, EC 2.7.4.3). Catalysed by adenylate kinase: AK1, AK2, AK4, AK5, AK7, AK8, 134759779; adenylate kinase: AK6, 129053227, 129053251, 129053280, 129053311; adenylate/nucleoside-diphosphate kinase: AK9.
* dAMP <=> Deoxyadenosine. dAMP + H2O <=> Deoxyadenosine + Orthophosphate (R02088, EC 3.1.3.5, 3.1.3.89). Catalysed by 5'-nucleotidase: NT5C2, NT5M, NT5C, NT5C1A, NT5C1B, NT5DC4; 5'-deoxynucleotidase: HDDC2; 5'-nucleotidase: NT5E.
* Deoxyadenosine <=> Deoxyinosine. Deoxyadenosine + H2O <=> Deoxyinosine + Ammonia (R02556, EC 3.5.4.4). Catalysed by adenosine deaminase: ADA; adenosine deaminase CECR1: ADA2.
* Deoxyadenosine <=> Adenine. Deoxyadenosine + Orthophosphate <=> Adenine + 2-Deoxy-D-ribose 1-phosphate (R02557, EC 2.4.2.1). Catalysed by purine-nucleoside phosphorylase: 100449574, PNP.
* dAMP <=> Deoxyadenosine. ATP + Deoxyadenosine <=> ADP + dAMP (R02089, EC 2.7.1.76). Catalysed by deoxycitidine/deoxyadenosine/deoxyguanosine kinase: DCK.
* Sulfite <=> Sulfate. Sulfite + Oxygen + H2O <=> Sulfate + Hydrogen peroxide (R00533, EC 1.8.3.1). Catalysed by sulfite oxidase: SUOX (100171415).
* Hydrogen sulfide <=> S-Sulfanylglutathione. Hydrogen sulfide + Glutathione + Quinone <=> S-Sulfanylglutathione + Hydroquinone (R11929, EC 1.8.5.8). Catalysed by eukaryotic sulfide quinone oxidoreductase: SQOR (100452776).
* S-Sulfanylglutathione <=> Sulfite. S-Sulfanylglutathione + Oxygen + H2O <=> Glutathione + Sulfite (R08678, EC 1.13.11.18). Catalysed by sulfur dioxygenase: ETHE1 (100458034).
* Cob(I)yrinate a,c diamide <=> Adenosyl cobyrinate a,c diamide. Cob(I)yrinate a,c diamide + ATP <=> Adenosyl cobyrinate a,c diamide + Triphosphate (R05220, EC 2.5.1.17). Catalysed by cob(I)alamin adenosyltransferase: MMAB.
* 1-(5'-Phosphoribosyl)-5-amino-4-imidazolecarboxamide <=> 5-Amino-4-imidazolecarboxyamide. 1-(5'-Phosphoribosyl)-5-amino-4-imidazolecarboxamide + Diphosphate <=> 5-Amino-4-imidazolecarboxyamide + 5-Phospho-alpha-D-ribose 1-diphosphate (R04378, EC 2.4.2.7). Catalysed by adenine phosphoribosyltransferase: APRT.
* Hypoxanthine <=> Deoxyinosine. Deoxyinosine + Orthophosphate <=> Hypoxanthine + 2-Deoxy-D-ribose 1-phosphate (R02748, EC 2.4.2.1). Catalysed by purine-nucleoside phosphorylase: 100449574, PNP.
* IMP <=> Hypoxanthine. IMP + Diphosphate <=> Hypoxanthine + 5-Phospho-alpha-D-ribose 1-diphosphate (R01132, EC 2.4.2.8). Catalysed by hypoxanthine phosphoribosyltransferase: HPRT1.
* IMP <=> GMP. IMP + Ammonia + NADP+ <=> GMP + NADPH + H+ (R01134, EC 1.7.1.7). Catalysed by GMP reductase: GMPR (100172075).
* Dimethylallyl diphosphate <=> tRNA containing 6-isopentenyladenosine. Dimethylallyl diphosphate + tRNA adenine <=> Diphosphate + tRNA containing 6-isopentenyladenosine (R01122, EC 2.5.1.75). Catalysed by tRNA dimethylallyltransferase: TRIT1 (100443204).
* 3-Methyl-2-oxobutanoic acid <=> [Dihydrolipoyllysine-residue (2-methylpropanoyl)transferase] S-(2-methylpropanoyl)dihydrolipoyllysine. 3-Methyl-2-oxobutanoic acid + Enzyme N6-(lipoyl)lysine <=> [Dihydrolipoyllysine-residue (2-methylpropanoyl)transferase] S-(2-methylpropanoyl)dihydrolipoyllysine + CO2 (R01701, EC 1.2.4.4). Catalysed by 2-oxoisovalerate dehydrogenase E1 component subunit alpha: BCKDHA; 2-oxoisovalerate dehydrogenase E1 component subunit beta: BCKDHB.
* 2-Oxobutanoate <=> 2-(alpha-Hydroxypropyl)thiamine diphosphate. 2-Oxobutanoate + Thiamin diphosphate <=> 2-(alpha-Hydroxypropyl)thiamine diphosphate + CO2 (R10996, EC 1.2.4.4). Catalysed by 2-oxoisovalerate dehydrogenase E1 component subunit alpha: BCKDHA; 2-oxoisovalerate dehydrogenase E1 component subunit beta: BCKDHB.
* 2-(alpha-Hydroxypropyl)thiamine diphosphate <=> Enzyme N6-(S-propyldihydrolipoyl)lysine. 2-(alpha-Hydroxypropyl)thiamine diphosphate + Enzyme N6-(lipoyl)lysine <=> Enzyme N6-(S-propyldihydrolipoyl)lysine + Thiamin diphosphate (R10997, EC 1.2.4.4). Catalysed by 2-oxoisovalerate dehydrogenase E1 component subunit alpha: BCKDHA; 2-oxoisovalerate dehydrogenase E1 component subunit beta: BCKDHB.
* (S)-3-Methyl-2-oxopentanoic acid <=> [Dihydrolipoyllysine-residue (2-methylpropanoyl)transferase] S-(2-methylbutanoyl)dihydrolipoyllysine. (S)-3-Methyl-2-oxopentanoic acid + Enzyme N6-(lipoyl)lysine <=> [Dihydrolipoyllysine-residue (2-methylpropanoyl)transferase] S-(2-methylbutanoyl)dihydrolipoyllysine + CO2 (R04225, EC 1.2.4.4). Catalysed by 2-oxoisovalerate dehydrogenase E1 component subunit alpha: BCKDHA; 2-oxoisovalerate dehydrogenase E1 component subunit beta: BCKDHB.
